Model Exported from COBRA Toolbox (emilpaulitz/PCM): Carotenoid metabolism
Organism: an organism or community that the file does not name
37 reactions and 12 genes.

reaction | equation | compartment | EC | gene rule | PMID
geranylgeranyl-diphosphate:geranylgeranyl-diphosphate geranylgeranyltransferase (prephytoene-diphosphate-forming); 2.5.2.32 | 2 Geranylgeranyl_diphosphate <-> Diphosphate, Pyrophosphate + Prephytoene diphosphate | chloroplast | 2.5.1.32, 2.5.1.148 | ATTaz_0_5G24970 | -
prephytoene diphosphate:geranylgeranyl-diphosphate geranylgeranyltransferase; 2.5.2.32 | Prephytoene diphosphate <-> Diphosphate, Pyrophosphate + 15-cis-Phytoene | chloroplast | 2.5.1.32 | AT5G17230 | -
15-cis-phytoene:plastoquinone oxidoreductase | 15-cis-Phytoene + 2 Plastoquinone-9 -> 2 Plastoquinol-9 + 9,15,9'-tricis-zeta-Carotene | chloroplast | 1.3.5.5 | ATTaz_0_4G21210 | -
9,15,9'-tricis-zeta-carotene cis-trans-isomerase | 9,15,9'-tricis-zeta-Carotene <-> 9,9'-dicis-zeta-Carotene | chloroplast | 5.2.1.12 | At1g10830 | -
15-cis-phytoene:plastoquinone oxidoreductase | 15-cis-Phytoene + Plastoquinone-9 -> Plastoquinol-9 + 15,9'-dicis-Phytofluene | chloroplast | 1.3.5.5 | ATTaz_0_4G21210 | -
15,9'-dicis-phytofluene:plastoquinone oxidoreductase | Plastoquinone-9 + 15,9'-dicis-Phytofluene -> Plastoquinol-9 + 9,15,9'-tricis-zeta-Carotene | chloroplast | 1.3.5.5 | ATTaz_0_4G21210 | -
prephytoene diphosphate:geranylgeranyl-diphosphate geranylgeranyltransferase; 2.5.2.32 | Prephytoene diphosphate -> Diphosphate, Pyrophosphate + all-trans-Phytoene | chloroplast | 2.5.1.32 | ATTaz_0_5G24970 | -
15-cis-phytoene:plastoquinone oxidoreductase | NAD+ + all-trans-Phytoene -> NADH + H+, proton + all-trans-Phytofluene | chloroplast | 1.3.5.5 | ATTaz_0_4G21210 | -
zeta-Carotene, hydrogen-donor:oxygen oxidoreductase | NADH + O2, oxygen + H+, proton + all-trans-zeta-Carotene -> 2 H2O, water + NAD+ + all-trans-Neurosporene | chloroplast | 1.3.5.6, 1.3.99.30 | - | -
alpha-carotene,reduced ferredoxin [iron-sulfur] cluster:oxygen 3-oxidoreductase | O2, oxygen + 2 H+, proton + 2 Reduced ferredoxin + alpha-Carotene <-> H2O, water + 2 Oxidized ferredoxin + Zeinoxanthin | chloroplast | 1.14.15.24 | ATTaz_0_4G32780 or ATTaz_0_5G51270 | -
zeinoxanthin,[reduced NADPH---hemoprotein reductase]:oxygen oxidoreductase (3-hydroxylating) | O2, oxygen + H+, proton + [Reduced NADPH---hemoprotein reductase] + Zeinoxanthin <-> H2O, water + [Oxidized NADPH---hemoprotein reductase] + Lutein | chloroplast | 1.14.14.158 | ATTaz_0_3G48650 | -
echinenone,reduced ferredoxin [iron-sulfur] cluster:oxygen 3-oxidoreductase | O2, oxygen + 2 H+, proton + 2 Reduced ferredoxin + Echinenone <-> H2O, water + 2 Oxidized ferredoxin + 3'-Hydroxyechinenone | chloroplast | 1.14.15.24 | ATTaz_0_4G32780 or ATTaz_0_5G51270 | -
echinenone,reduced ferredoxin [iron-sulfur] cluster:oxygen 3-oxidoreductase | O2, oxygen + 2 H+, proton + 2 Reduced ferredoxin + Echinenone <-> H2O, water + 2 Oxidized ferredoxin + 3-Hydroxyechinenone | chloroplast | 1.14.15.24 | ATTaz_0_4G32780 or ATTaz_0_5G51270 | -
3'-hydroxyechinenone,reduced ferredoxin [iron-sulfur] cluster:oxygen 3-oxidoreductase | O2, oxygen + 2 H+, proton + 2 Reduced ferredoxin + 3'-Hydroxyechinenone <-> H2O, water + 2 Oxidized ferredoxin + Adonixanthin | chloroplast | 1.14.15.24 | ATTaz_0_4G32780 or ATTaz_0_5G51270 | -
3-hydroxyechinenone,reduced ferredoxin [iron-sulfur] cluster:oxygen 3-oxidoreductase | O2, oxygen + 2 H+, proton + 2 Reduced ferredoxin + 3-Hydroxyechinenone <-> H2O, water + 2 Oxidized ferredoxin + Adonixanthin | chloroplast | 1.14.15.24 | ATTaz_0_4G32780 or ATTaz_0_5G51270 | -
alpha-carotene,[reduced NADPH---hemoprotein reductase]:oxygen oxidoreductase (3-hydroxylating) | O2, oxygen + H+, proton + [Reduced NADPH---hemoprotein reductase] + alpha-Carotene <-> H2O, water + [Oxidized NADPH---hemoprotein reductase] + alpha-Cryptoxanthin | chloroplast | 1.14.14.158 | ATTaz_0_3G48650 | -
alpha-cryptoxanthin,reduced ferredoxin [iron-sulfur] cluster:oxygen 3-oxidoreductase | O2, oxygen + 2 H+, proton + 2 Reduced ferredoxin + alpha-Cryptoxanthin <-> H2O, water + 2 Oxidized ferredoxin + Lutein | chloroplast | 1.14.15.24 | ATTaz_0_4G32780 or ATTaz_0_5G51270 | -
rxn04770 | O2, oxygen + 2 alpha-Zeacarotene <-> 2 H2O, water + 2 delta-Carotene | chloroplast | - | - | -
carotenoid beta-end group lyase (decyclizing); 5.5.1.19 | delta-Carotene -> alpha-Carotene | chloroplast | 5.5.1.19 | - | -
carotenoid psi-end group lyase (decyclizing); 5.5.1.18 | delta-Carotene <-> epsilon-Carotene | chloroplast | 5.5.1.18 | AT5G57030 | -
cytochrome P-450 reductase | NADPH + [Oxidized NADPH---hemoprotein reductase] <-> NADP+ + [Reduced NADPH---hemoprotein reductase] | chloroplast | 1.6.2.4 | - | -
Neurosporene, hydrogen-donor:oxygen oxidoreductase | NADH + O2, oxygen + H+, proton + all-trans-Neurosporene -> 2 H2O, water + NAD+ + Lycopene | chloroplast | 1.3.5.6, 1.3.99.30 | - | -
carotenoid beta-end group lyase (decyclizing) | Lycopene -> gamma-carotene | chloroplast | 5.5.1.19 | - | -
carotenoid beta-end group lyase (decyclizing) | gamma-carotene -> beta-Carotene | chloroplast | 5.5.1.19 | - | -
beta-carotene,reduced ferredoxin [iron-sulfur] cluster:oxygen 3-oxidoreductase | O2, oxygen + 2 H+, proton + 2 Reduced ferredoxin + beta-Carotene -> H2O, water + 2 Oxidized ferredoxin + beta-Cryptoxanthin | chloroplast | 1.14.15.24 | ATTaz_0_4G32780 or ATTaz_0_5G51270 | -
beta-cryptoxanthin,reduced ferredoxin [iron-sulfur] cluster:oxygen 3-oxidoreductase | O2, oxygen + 2 H+, proton + 2 Reduced ferredoxin + beta-Cryptoxanthin -> H2O, water + 2 Oxidized ferredoxin + Zeaxanthin | chloroplast | 1.14.15.24 | ATTaz_0_4G32780 or ATTaz_0_5G51270 | -
zeaxanthin,NADH:oxygen oxidoreductase | O2, oxygen + 2 H+, proton + 2 Reduced ferredoxin + Zeaxanthin -> H2O, water + 2 Oxidized ferredoxin + Antheraxanthin | chloroplast | 1.14.15.21 | ATTaz_0_5G65470 | -
zeaxanthin,NADH:oxygen oxidoreductase | O2, oxygen + 2 H+, proton + 2 Reduced ferredoxin + Antheraxanthin -> H2O, water + 2 Oxidized ferredoxin + Violaxanthin | chloroplast | 1.14.15.21 | ATTaz_0_5G65470 | -
violaxanthin:ascorbate oxidoreductase | Ascorbate + Violaxanthin -> H2O, water + Dehydroascorbate + Antheraxanthin | chloroplast | 1.23.5.1 | ATTaz_0_1G17320 | -
antheraxanthin:ascorbate oxidoreductase | Ascorbate + Antheraxanthin -> H2O, water + Dehydroascorbate + Zeaxanthin | chloroplast | 1.23.5.1 | ATTaz_0_1G17320 | -
zeaxanthin,NADH:oxygen oxidoreductase | 2 O2, oxygen + 4 H+, proton + 4 Reduced ferredoxin + Zeaxanthin -> 2 H2O, water + 4 Oxidized ferredoxin + Violaxanthin | chloroplast | 1.14.15.21 | ATTaz_0_5G65470 | -
beta-carotene,reduced ferredoxin [iron-sulfur] cluster:oxygen 3-oxidoreductase | 2 O2, oxygen + 4 H+, proton + 4 Reduced ferredoxin + beta-Carotene -> 2 H2O, water + 4 Oxidized ferredoxin + Zeaxanthin | chloroplast | 1.14.15.24 | ATTaz_0_4G32780 or ATTaz_0_5G51270 | -
carotenoid psi-end group lyase (decyclizing); 5.5.1.18 | Lycopene -> delta-Carotene | chloroplast | 5.5.1.18 | ATTaz_0_5G55540 | -
carotenoid psi-end group lyase (decyclizing); 5.5.1.18 | all-trans-Neurosporene <-> alpha-Zeacarotene | chloroplast | 5.5.1.18 | AT5G57030 | -
carotenoid beta-end group lyase (decyclizing); 5.5.1.19 | all-trans-Neurosporene <-> beta-Zeacarotene | chloroplast | 5.5.1.19 | AT3G10230 | -
carotenoid beta-end group lyase (decyclizing); 5.5.1.19 | beta-Zeacarotene <-> 7,8-Dihydro-beta-carotene | chloroplast | 5.5.1.19 | AT3G10230 | -
15-cis-phytoene:acceptor oxidoreductase | NAD+ + all-trans-Phytofluene -> NADH + H+, proton + all-trans-zeta-Carotene | chloroplast | 1.3.5.5, 1.3.99.30 | ATTaz_0_4G21210 | -